lane122s000528_shovill (franciscozorrilla/soil_auxo): Cofactor and Prosthetic Group Biosynthesis
Organism: an organism or community that the file does not name
87 reactions and 93 genes.
The model file names no subsystems; reactions are grouped by the subsystem or pathway that their identifiers have in BiGG, VMH, KEGG or MetaCyc, so a group may be only a fragment of its pathway.

1. 4-amino-4-deoxychorismate synthase (ADCS), EC 2.6.1.85
   Chorismate + L-Glutamine -> 4-amino-4-deoxychorismate + L-Glutamate  (cytosol)
   Genes: contig00008_8 and contig00008_9
   Rhea 11672, 11673; KEGG R01716; MetaNetX MNXR95440

2. 4-aminobenzoate synthase (ADCL), EC 4.1.3.38
   4-amino-4-deoxychorismate -> 4-Aminobenzoate + H+ + Pyruvate  (cytosol)
   Genes: contig00002_745 or contig00008_7
   Rhea 16201, 16202; KEGG R05553; MetaNetX MNXR95436

3. 1-deoxy-D-xylulose 5-phosphate synthase (DXPS), EC 2.2.1.7
   Glyceraldehyde 3-phosphate + H+ + Pyruvate -> CO2 + 1-deoxy-D-xylulose 5-phosphate  (cytosol)
   Genes: contig00002_428
   Rhea 12605, 12606; KEGG R05636; MetaNetX MNXR97831

4. 1-deoxy-D-xylulose reductoisomerase (DXPRIi), EC 1.1.1.267
   1-deoxy-D-xylulose 5-phosphate + H+ + Nicotinamide adenine dinucleotide phosphate - reduced -> 2-C-methyl-D-erythritol 4-phosphate + Nicotinamide adenine dinucleotide phosphate  (cytosol)
   Genes: contig00001_245
   Rhea 13717, 13718; KEGG R05688; MetaNetX MNXR97830

5. 2-C-methyl-D-erythritol 4-phosphate cytidylyltransferase (MEPCT), EC 2.7.7.60
   2-C-methyl-D-erythritol 4-phosphate + CTP + H+ -> 4-(cytidine 5'-diphospho)-2-C-methyl-D-erythritol + Diphosphate  (cytosol)
   Genes: contig00007_8
   Rhea 13429, 13430; KEGG R05633; MetaNetX MNXR96807

6. 4-(cytidine 5'-diphospho)-2-C-methyl-D-erythritol kinase (CDPMEK), EC 2.7.1.148
   4-(cytidine 5'-diphospho)-2-C-methyl-D-erythritol + ATP -> 2-phospho-4-(cytidine 5'-diphospho)-2-C-methyl-D-erythritol + ADP + H+  (cytosol)
   Genes: contig00008_37
   Rhea 18437, 18438; KEGG R05634; MetaNetX MNXR96558

7. 2-C-methyl-D-erythritol 2,4-cyclodiphosphate synthase (MECDPS), EC 4.6.1.12
   2-phospho-4-(cytidine 5'-diphospho)-2-C-methyl-D-erythritol -> 2-C-methyl-D-erythritol 2,4-cyclodiphosphate + CMP  (cytosol)
   Genes: contig00007_9
   Rhea 23864, 23865; KEGG R05637; MetaNetX MNXR101424

8. 2C-methyl-D-erythritol 2,4 cyclodiphosphate dehydratase (MECDPDH2)
   2-C-methyl-D-erythritol 2,4-cyclodiphosphate + Nicotinamide adenine dinucleotide - reduced -> 1-hydroxy-2-methyl-2-(E)-butenyl 4-diphosphate + H2O + Nicotinamide adenine dinucleotide  (cytosol)
   Genes: contig00002_509
   MetaNetX MNXR101448

9. 1-hydroxy-2-methyl-2-(E)-butenyl 4-diphosphate reductase (dmpp) (DMPPS), EC 1.17.1.2
   1-hydroxy-2-methyl-2-(E)-butenyl 4-diphosphate + H+ + Nicotinamide adenine dinucleotide - reduced -> Dimethylallyl diphosphate + H2O + Nicotinamide adenine dinucleotide  (cytosol)
   Genes: contig00002_286 or contig00002_518
   MetaNetX MNXR97524

10. Dimethylallyltranstransferase (DMATT), EC 2.5.1.1
   Dimethylallyl diphosphate + Isopentenyl diphosphate -> Geranyl diphosphate + Diphosphate  (cytosol)
   Genes: contig00002_429
   Rhea 22408, 22409; KEGG R01658; MetaNetX MNXR97512

11. Geranyltranstransferase (GRTT), EC 2.5.1.10
   Geranyl diphosphate + Isopentenyl diphosphate -> Farnesyl diphosphate + Diphosphate  (cytosol)
   Genes: contig00002_429
   Rhea 19361, 19362; KEGG R02003; MetaNetX MNXR99634

12. Octaprenyl pyrophosphate synthase (OCTDPS), EC 2.5.1.90
   Farnesyl diphosphate + 5 Isopentenyl diphosphate -> All-trans-Octaprenyl diphosphate + 5 Diphosphate  (cytosol)
   Rhea 27798, 27799; KEGG R09248; MetaNetX MNXR102153

13. Undecaprenyl diphosphate synthase (UDCPDPS), EC 2.5.1.31
   Farnesyl diphosphate + 8 Isopentenyl diphosphate + H+ -> 8 Diphosphate + Undecaprenyl diphosphate  (cytosol)
   MetaNetX MNXR105043

14. Isopentenyl-diphosphate D-isomerase (IPDDI), EC 5.3.3.2
   Isopentenyl diphosphate <-> Dimethylallyl diphosphate  (cytosol)
   Genes: contig00002_285
   Rhea 23284, 23285; KEGG R01123; MetaNetX MNXR100796

15. 1-hydroxy-2-methyl-2-(E)-butenyl 4-diphosphate reductase (ipdp) (IPDPS), EC 1.17.1.2
   1-hydroxy-2-methyl-2-(E)-butenyl 4-diphosphate + H+ + Nicotinamide adenine dinucleotide - reduced -> H2O + Isopentenyl diphosphate + Nicotinamide adenine dinucleotide  (cytosol)
   Genes: contig00002_286 or contig00002_518
   MetaNetX MNXR100874

16. Thiazole phosphate synthesis (THZPSN)
   ATP + L-Cysteine + 1-deoxy-D-xylulose 5-phosphate + L-Tyrosine -> 4-Hydroxy-benzyl alcohol + 4-Methyl-5-(2-phosphoethyl)-thiazole + L-Alanine + AMP + CO2 + H2O + H+ + Diphosphate  (cytosol)
   Genes: (contig00001_756 and contig00002_761) or (contig00001_756 and contig00002_972) or (contig00002_761 and contig00002_972)
   MetaNetX MNXR104858

17. Thiamine-phosphate diphosphorylase (TMPPP), EC 2.5.1.3
   2-Methyl-4-amino-5-hydroxymethylpyrimidine diphosphate + 4-Methyl-5-(2-phosphoethyl)-thiazole + H+ -> Diphosphate + Thiamin monophosphate  (cytosol)
   Genes: contig00001_760 or contig00005_292
   Rhea 22328, 22329; KEGG R03223; MetaNetX MNXR104908

18. Thiamine-phosphate kinase (TMPK), EC 2.7.4.16
   ATP + Thiamin monophosphate -> ADP + Thiamine diphosphate  (cytosol)
   Genes: contig00002_972 or contig00006_1
   Rhea 15913, 15914; KEGG R00617; MetaNetX MNXR104907

19. 8-amino-7-oxononanoate synthase (AOXSr), EC 2.3.1.47
   L-Alanine + H+ + Pimeloyl-CoA <-> 8-Amino-7-oxononanoate + CO2 + Coenzyme A  (cytosol)
   Genes: contig00002_1034
   Rhea 20712, 20713; KEGG R03210; MetaNetX MNXR95854

20. Adenosylmethionine-8-amino-7-oxononanoate transaminase (AMAOTr), EC 2.6.1.62
   8-Amino-7-oxononanoate + S-Adenosyl-L-methionine <-> S-Adenosyl-4-methylthio-2-oxobutanoate + 7,8-Diaminononanoate  (cytosol)
   Genes: contig00001_998 or contig00002_1035
   Rhea 16861, 16862; KEGG R03231; MetaNetX MNXR95806

21. Dethiobiotin synthase (DBTS), EC 6.3.3.3
   ATP + CO2 + 7,8-Diaminononanoate -> ADP + Dethiobiotin + 3 H+ + Phosphate  (cytosol)
   Genes: contig00002_1033
   Rhea 15805, 15806; KEGG R03182; MetaNetX MNXR97180

22. Biotin synthase (BTS3r), EC 2.8.1.6
   Dethiobiotin + 2 Sulfur <-> Biotin + Hydrogen sulfide  (cytosol)
   Genes: contig00002_546
   MetaNetX MNXR138148

23. Dihydrofolate synthase (DHFS), EC 6.3.2.12, 6.3.2.17
   ATP + Dihydropteroate + L-Glutamate -> ADP + 7,8-Dihydrofolate + H+ + Phosphate  (cytosol)
   Genes: contig00002_819
   Rhea 23584, 23585; KEGG R02237; MetaNetX MNXR140043

24. Dihydrofolate reductase (DHFR), EC 1.5.1.3
   7,8-Dihydrofolate + H+ + Nicotinamide adenine dinucleotide phosphate - reduced <-> Nicotinamide adenine dinucleotide phosphate + 5,6,7,8-Tetrahydrofolate  (cytosol)
   Genes: contig00002_177 or contig00005_37
   Rhea 15009, 15010; KEGG R00939; MetaNetX MNXR97401

25. Glutamyl-tRNA synthetase (GLUTRS), EC 6.1.1.17, 6.1.1.24
   ATP + L-Glutamate + TRNA (Glu) -> AMP + L-Glutamyl-tRNA(Glu) + Diphosphate  (cytosol)
   Genes: contig00007_10
   KEGG R05578; MetaNetX MNXR100295

26. Glutamyl-tRNA reductase (GLUTRR), EC 1.2.1.70
   L-Glutamyl-tRNA(Glu) + H+ + Nicotinamide adenine dinucleotide phosphate - reduced -> L-Glutamate 1-semialdehyde + Nicotinamide adenine dinucleotide phosphate + TRNA (Glu)  (cytosol)
   Genes: contig00002_829
   KEGG R04109; MetaNetX MNXR100294

27. Glutamate-1-semialdehyde aminotransferase (G1SAT), EC 5.4.3.8
   L-Glutamate 1-semialdehyde <-> 5-Amino-4-oxopentanoate  (cytosol)
   Genes: contig00002_824 or contig00006_286
   Rhea 14265, 14266; KEGG R02272; MetaNetX MNXR99850

28. Porphobilinogen synthase (PPBNGS), EC 4.2.1.24
   2 5-Amino-4-oxopentanoate -> 2 H2O + H+ + Porphobilinogen  (cytosol)
   Genes: contig00002_825
   Rhea 24064, 24065; KEGG R00036; MetaNetX MNXR103095

29. Hydroxymethylbilane synthase (HMBS), EC 2.5.1.61, 4.3.1.8
   H2O + 4 Porphobilinogen -> Hydroxymethylbilane + 4 Ammonium  (cytosol)
   Genes: contig00002_827
   Rhea 13185, 13186; KEGG R00084; MetaNetX MNXR100658

30. Uroporphyrinogen-III synthase (UPP3S), EC 4.2.1.75
   Hydroxymethylbilane -> H2O + Uroporphyrinogen III  (cytosol)
   Genes: contig00002_826
   Rhea 18965, 18966; KEGG R03165; MetaNetX MNXR105139

31. Uroporphyrinogen decarboxylase (uroporphyrinogen III) (UPPDC1), EC 4.1.1.37
   4 H+ + Uroporphyrinogen III -> 4 CO2 + Coproporphyrinogen III  (cytosol)
   Genes: contig00001_916
   Rhea 19865, 19866; KEGG R03197; MetaNetX MNXR105140

32. Coproporphyrinogen oxidase (O2 required) (CPPPGO), EC 1.3.3.3
   Coproporphyrinogen III + 2 H+ + O2 -> 2 CO2 + 2 H2O + Protoporphyrinogen IX  (cytosol)
   Genes: contig00001_944 or contig00002_553
   Rhea 18257, 18258; KEGG R03220; MetaNetX MNXR96880

33. Protoporphyrinogen oxidase (aerobic) (PPPGO), EC 1.3.3.4
   1.5 O2 + Protoporphyrinogen IX -> 3 H2O + Protoporphyrin  (cytosol)
   Genes: contig00001_914 or contig00003_56
   MetaNetX MNXR103128

34. Pyridoxal 5-phosphate synthase (PYDXS), EC 4.3.3.6
   Glyceraldehyde 3-phosphate + L-Glutamine + D-Ribulose 5-phosphate <-> L-Glutamate + 3 H2O + H+ + Phosphate + Pyridoxal 5'-phosphate  (cytosol)
   KEGG R07456; MetaNetX MNXR103369

35. Pyridoxal 5-phosphate phosphatase (PYDXPP), EC 3.1.3.74
   H2O + Pyridoxal 5'-phosphate -> Phosphate + Pyridoxal  (cytosol)
   Genes: contig00001_815 or contig00001_945 or contig00003_127 or contig00005_165
   Rhea 20533, 20534; KEGG R00173; MetaNetX MNXR103368

36. Pyridoxal kinase (PYDXK), EC 2.7.1.35
   ATP + Pyridoxal -> ADP + H+ + Pyridoxal 5'-phosphate  (cytosol)
   Rhea 10224, 10225; KEGG R00174; MetaNetX MNXR103361

37. S-adenosylmethione:2-demthylmenaquinole methyltransferase (menaquinone 8) (AMMQLT8), EC 2.1.1.163
   2-Demethylmenaquinol 8 + S-Adenosyl-L-methionine -> S-Adenosyl-L-homocysteine + H+ + Menaquinol 8  (cytosol)
   Genes: contig00004_159 or contig00004_268
   Rhea 30063, 30064; MetaNetX MNXR95819

38. S-adenosylmethione:2-demethylmenaquinone methyltransferase (AMMQT8_2)
   2-Demethylmenaquinone 8 + S-Adenosyl-L-methionine -> S-Adenosyl-L-homocysteine + H+ + Menaquinone 8  (cytosol)
   Genes: contig00004_268
   MetaNetX MNXR95823

39. 5-amino-6-(5-phosphoribosylamino)uracil reductase (APRAUR), EC 1.1.1.193
   5-Amino-6-(5'-phosphoribosylamino)uracil + H+ + Nicotinamide adenine dinucleotide phosphate - reduced -> 5-Amino-6-(5'-phosphoribitylamino)uracil + Nicotinamide adenine dinucleotide phosphate  (cytosol)
   Genes: contig00002_325
   Rhea 17845, 17846; KEGG R03458; MetaNetX MNXR95898

40. Pyrimidine phosphatase (PMDPHT), EC 3.1.3.-, 3.1.3.104
   5-Amino-6-(5'-phosphoribitylamino)uracil + H2O -> 4-(1-D-Ribitylamino)-5-aminouracil + Phosphate  (cytosol)
   Rhea 25197, 25198; KEGG R07280; MetaNetX MNXR96145

41. Riboflavin synthase (RBFSa), EC 2.5.1.78, 2.5.1.9
   4-(1-D-Ribitylamino)-5-aminouracil + 3,4-dihydroxy-2-butanone 4-phosphate -> 6,7-Dimethyl-8-(1-D-ribityl)lumazine + 2 H2O + Phosphate  (cytosol)
   Genes: contig00002_322 and contig00002_324
   KEGG R04457; MetaNetX MNXR97501

42. Riboflavin synthase (RBFSb), EC 2.5.1.9
   2 6,7-Dimethyl-8-(1-D-ribityl)lumazine -> 4-(1-D-Ribitylamino)-5-aminouracil + Riboflavin C17H20N4O6  (cytosol)
   Genes: contig00002_322 and contig00002_324
   Rhea 20772, 20773; KEGG R00066; MetaNetX MNXR103430

43. Riboflavin kinase (RBFK), EC 2.7.1.26
   ATP + Riboflavin C17H20N4O6 -> ADP + FMN C17H19N4O9P + H+  (cytosol)
   Genes: contig00001_233 or contig00002_944
   Rhea 14357, 14358; KEGG R00549; MetaNetX MNXR103429

44. FMN adenylyltransferase (FMNAT), EC 2.7.7.2
   ATP + FMN C17H19N4O9P + H+ -> Flavin adenine dinucleotide oxidized + Diphosphate  (cytosol)
   Genes: contig00001_233
   Rhea 17237, 17238; KEGG R00161; MetaNetX MNXR95501

45. FMN reductase (FMNRx2), EC 1.5.1.-, 1.5.1.38, 1.5.1.39
   FMN C17H19N4O9P + H+ + Nicotinamide adenine dinucleotide phosphate - reduced -> Reduced FMN + Nicotinamide adenine dinucleotide phosphate  (cytosol)
   Genes: contig00004_46
   Rhea 21624, 21625; KEGG R05706; MetaNetX MNXR99597

46. Aspartate 1-decarboxylase (ASP1DC), EC 4.1.1.11, 4.1.1.15
   L-Aspartate + H+ -> Beta-Alanine + CO2  (cytosol)
   Genes: contig00002_237
   Rhea 19497, 19498; KEGG R00489; MetaNetX MNXR96077

47. Pantothenate synthase (PANTS), EC 6.3.2.1
   Beta-Alanine + ATP + (R)-Pantoate -> AMP + H+ + (R)-Pantothenate + Diphosphate  (cytosol)
   Genes: contig00002_238
   Rhea 10912, 10913; KEGG R02473; MetaNetX MNXR102345

48. Pantothenate kinase (PNTK), EC 2.7.1.33
   ATP + (R)-Pantothenate -> D-4'-Phosphopantothenate + ADP + H+  (cytosol)
   Genes: contig00002_375 or contig00008_13
   Rhea 16373, 16374; KEGG R03018; MetaNetX MNXR103050

49. L-aspartate oxidase (ASPO6), EC 1.4.3.16
   L-Aspartate + O2 -> Hydrogen peroxide + H+ + Iminoaspartate  (cytosol)
   Genes: contig00002_798
   Rhea 25876, 25877; KEGG R00481; MetaNetX MNXR96094

50. Quinolinate synthase (QULNS), EC 2.5.1.72
   Dihydroxyacetone phosphate + Iminoaspartate -> 2 H2O + Phosphate + Quinolinate  (cytosol)
   Genes: contig00002_796
   Rhea 25888, 25889; KEGG R04292; MetaNetX MNXR103400

51. Nicotinate-nucleotide diphosphorylase (carboxylating) (NNDPR), EC 2.4.2.19
   2 H+ + 5-Phospho-alpha-D-ribose 1-diphosphate + Quinolinate -> CO2 + Nicotinate D-ribonucleotide + Diphosphate  (cytosol)
   Genes: contig00002_797
   Rhea 12733, 12734; KEGG R03348; MetaNetX MNXR101980

52. 6-carboxyhexanoate-CoA ligase (CHCOAL), EC 6.2.1.14
   ATP + Coenzyme A + Pimelate -> AMP + Pimeloyl-CoA + Diphosphate  (cytosol)
   Genes: contig00002_1036
   Rhea 14781, 14782; KEGG R03209; MetaNetX MNXR96667

53. 3,4-Dihydroxy-2-butanone-4-phosphate synthase (DB4PS), EC 4.1.99.12
   D-Ribulose 5-phosphate -> 3,4-dihydroxy-2-butanone 4-phosphate + Formate  (cytosol)
   Genes: contig00002_323
   KEGG R07281; MetaNetX MNXR97178

54. Glutathione oxidoreductase (GTHOr), EC 1.8.1.7
   Oxidized glutathione + H+ + Nicotinamide adenine dinucleotide phosphate - reduced <-> 2 Reduced glutathione + Nicotinamide adenine dinucleotide phosphate  (cytosol)
   Rhea 11740, 11741; KEGG R00115; MetaNetX MNXR100098

55. GTP cyclohydrolase I (GTPCI), EC 3.5.4.16
   GTP + H2O -> 2-Amino-4-hydroxy-6-(erythro-1,2,3-trihydroxypropyl)dihydropteridine triphosphate + Formate + H+  (cytosol)
   Genes: contig00002_274 or contig00004_250
   Rhea 17473, 17474; KEGG R00424; MetaNetX MNXR100453

56. GTP diphosphokinase (GTPDPK), EC 2.7.6.5
   ATP + GTP -> AMP + Guanosine 3'-diphosphate 5'-triphosphate + H+  (cytosol)
   Genes: contig00002_770
   Rhea 22088, 22089; KEGG R00429; MetaNetX MNXR100457

57. Guanosine 3'-diphosphate 5'-triphosphate 3'-diphosphatase (GDPTPDP), EC 3.1.7.2
   Guanosine 3'-diphosphate 5'-triphosphate + H2O -> GTP + Diphosphate  (cytosol)
   Rhea 33055, 33056; MetaNetX MNXR100094

58. Hydroxyethylthiazole kinase (HETZK), EC 2.7.1.50
   4-Methyl-5-(2-hydroxyethyl)-thiazole + ATP -> 4-Methyl-5-(2-phosphoethyl)-thiazole + ADP + H+  (cytosol)
   Genes: contig00005_291
   Rhea 24212, 24213; KEGG R04448; MetaNetX MNXR100611

59. Hydroxymethylpyrimidine kinase (ATP) (HMPK1), EC 2.7.1.49
   4-Amino-5-hydroxymethyl-2-methylpyrimidine + ATP -> 4-Amino-2-methyl-5-phosphomethylpyrimidine + ADP + H+  (cytosol)
   Genes: contig00001_755 or contig00005_320
   MetaNetX MNXR143164

60. Phosphomethylpyrimidine kinase (PMPK), EC 2.7.4.7
   4-Amino-2-methyl-5-phosphomethylpyrimidine + ATP -> 2-Methyl-4-amino-5-hydroxymethylpyrimidine diphosphate + ADP  (cytosol)
   Genes: contig00001_755 or contig00005_320
   MetaNetX MNXR143305

61. 2-Methyl-4-amino-5-hydroxymethylpyrimidine diphosphatase (2MAHMP)
   2-Methyl-4-amino-5-hydroxymethylpyrimidine diphosphate + H2O -> 4-Amino-2-methyl-5-phosphomethylpyrimidine + H+ + Phosphate  (cytosol)
   Genes: contig00001_945 or contig00005_165
   MetaNetX MNXR142616

62. Isochorismate synthase (ICHORS), EC 5.4.4.2
   Chorismate <-> Isochorismate  (cytosol)
   Genes: contig00002_1095 or contig00003_567
   Rhea 18985, 18986; KEGG R01717; MetaNetX MNXR100784

63. Isochorismatase (ICHORT), EC 3.3.2.1
   H2O + Isochorismate -> 2,3-Dihydro-2,3-dihydroxybenzoate + Pyruvate  (cytosol)
   Genes: contig00003_569
   Rhea 11112, 11113; KEGG R03037; MetaNetX MNXR100785

64. 2,3-dihydro-2,3-dihydroxybenzoate dehydrogenase (DHBD), EC 1.3.1.28
   2,3-Dihydro-2,3-dihydroxybenzoate + Nicotinamide adenine dinucleotide <-> 2,3-Dihydroxybenzoate + H+ + Nicotinamide adenine dinucleotide - reduced  (cytosol)
   Genes: contig00003_566 or contig00003_581
   Rhea 23824, 23825; KEGG R01505; MetaNetX MNXR97368

65. 2,3-dihydroxybenzoate adenylate synthase (DHBS), EC 2.7.7.58
   2,3-Dihydroxybenzoate + ATP + H+ -> (2,3-Dihydroxybenzoyl)adenylate + Diphosphate  (cytosol)
   Genes: contig00003_568
   Rhea 20229, 20230; KEGG R01504; MetaNetX MNXR97369

66. Enterochelin synthase (ENTCS)
   3 (2,3-Dihydroxybenzoyl)adenylate + 3 L-seryl-AMP -> 6 AMP + Enterochelin + 10 H+  (cytosol)
   Rhea 28566, 28567; MetaNetX MNXR97933

67. Lipoate-ATP adenylate transferase (LIPATPT), EC 2.7.7.63, 6.3.1.20
   ATP + Lipoate + H+ -> Lipoyl-AMP + Diphosphate  (cytosol)
   Genes: contig00001_905
   Rhea 12913, 12914; KEGG R07770; MetaNetX MNXR101081

68. Lipoyl-adenylate protein ligase (LIPAMPL)
   Lipoyl-AMP -> AMP + Lipoate (protein bound)  (cytosol)
   Genes: contig00001_905
   MetaNetX MNXR101080

69. 3-methyl-2-oxobutanoate hydroxymethyltransferase (MOHMT), EC 2.1.2.11
   3-Methyl-2-oxobutanoate + H2O + 5,10-Methylenetetrahydrofolate -> 2-Dehydropantoate + 5,6,7,8-Tetrahydrofolate  (cytosol)
   Genes: contig00002_239
   Rhea 11824, 11825; KEGG R01226; MetaNetX MNXR101702

70. 2-dehydropantoate 2-reductase (DPR), EC 1.1.1.169
   2-Dehydropantoate + H+ + Nicotinamide adenine dinucleotide phosphate - reduced -> Nicotinamide adenine dinucleotide phosphate + (R)-Pantoate  (cytosol)
   Genes: contig00001_389 or contig00001_458
   Rhea 16233, 16234; KEGG R02472; MetaNetX MNXR97779

71. NAD diphosphatase (NADDP), EC 3.6.1.22, 3.6.1.9
   H2O + Nicotinamide adenine dinucleotide -> AMP + 2 H+ + NMN  (cytosol)
   Genes: contig00006_76
   Rhea 11800, 11801; KEGG R00103; MetaNetX MNXR101861

72. Nicotinamide-nucleotide adenylyltransferase (NMNAT), EC 2.7.7.1, 2.7.7.18
   ATP + H+ + NMN -> Nicotinamide adenine dinucleotide + Diphosphate  (cytosol)
   Genes: contig00002_568
   Rhea 21360, 21361; KEGG R00137; MetaNetX MNXR95841

73. NAD kinase (NADK), EC 2.7.1.23
   ATP + Nicotinamide adenine dinucleotide -> ADP + H+ + Nicotinamide adenine dinucleotide phosphate  (cytosol)
   Genes: contig00001_765
   Rhea 18629, 18630; KEGG R00104; MetaNetX MNXR101882

74. NAD nucleosidase (NADN), EC 3.2.2.5, 3.2.2.6, 3.5.1.-
   H2O + Nicotinamide adenine dinucleotide -> ADPribose + H+ + Nicotinamide  (cytosol)
   Rhea 16301, 16302; KEGG R00102; MetaNetX MNXR101888

75. Nicotinamidase (NNAM), EC 3.5.1.19
   H2O + Nicotinamide -> Nicotinate + Ammonium  (cytosol)
   Genes: contig00003_589 or contig00004_91 or contig00009_10
   Rhea 14545, 14546; KEGG R01268; MetaNetX MNXR101977

76. NAD synthase (nh3) (NADS1), EC 6.3.1.5, 6.3.5.1
   ATP + Deamino-NAD+ + Ammonium -> AMP + H+ + Nicotinamide adenine dinucleotide + Diphosphate  (cytosol)
   Genes: contig00004_271
   Rhea 21188, 21189; KEGG R00189; MetaNetX MNXR101897

77. Phosphopantothenoylcysteine decarboxylase (PPCDC), EC 4.1.1.36
   N-((R)-4-Phosphopantothenoyl)-L-cysteine + H+ -> CO2 + Pantetheine 4'-phosphate  (cytosol)
   Genes: contig00001_329
   Rhea 16793, 16794; KEGG R03269; MetaNetX MNXR103098

78. Pantetheine-phosphate adenylyltransferase (PTPATi), EC 2.7.7.3
   ATP + H+ + Pantetheine 4'-phosphate -> Dephospho-CoA + Diphosphate  (cytosol)
   Genes: contig00001_399
   Rhea 19801, 19802; KEGG R03035; MetaNetX MNXR95892

79. Dephospho-CoA kinase (DPCOAK), EC 2.7.1.24
   ATP + Dephospho-CoA -> ADP + Coenzyme A + H+  (cytosol)
   Genes: contig00002_918
   Rhea 18245, 18246; KEGG R00130; MetaNetX MNXR97762

80. (L-seryl)adenylate synthase (SERASr)
   ATP + H+ + L-Serine <-> Diphosphate + L-seryl-AMP  (cytosol)
   Genes: contig00001_179 or contig00002_1
   Rhea 28570, 28571; MetaNetX MNXR104332

81. O-succinylbenzoate-CoA synthase (SUCBZS), EC 4.2.1.113
   2-Succinyl-6-hydroxy-2,4-cyclohexadiene-1-carboxylate -> H2O + O-Succinylbenzoate  (cytosol)
   Genes: contig00002_1090
   Rhea 10196, 10197; KEGG R04031; MetaNetX MNXR108605

82. O-succinylbenzoate-CoA ligase (SUCBZL), EC 6.2.1.26
   ATP + Coenzyme A + O-Succinylbenzoate -> AMP + Diphosphate + O-Succinylbenzoyl-CoA  (cytosol)
   Genes: contig00002_1091
   Rhea 17009, 17010; KEGG R04030; MetaNetX MNXR104612

83. Naphthoate synthase (NPHS), EC 4.1.3.36
   O-Succinylbenzoyl-CoA -> Coenzyme A + 1,4-Dihydroxy-2-naphthoate  (cytosol)
   Genes: contig00002_1092
   Rhea 15525, 15526; KEGG R04150; MetaNetX MNXR102012

84. Tyrosine lyase (TYRL), EC 4.1.99.19
   S-Adenosyl-L-methionine + Nicotinamide adenine dinucleotide phosphate - reduced + L-Tyrosine -> P-Cresol + 5'-Deoxyadenosine + Dehydroglycine + H+ + L-Methionine + Nicotinamide adenine dinucleotide phosphate  (cytosol)
   Genes: contig00001_757
   Rhea 26361, 26362; MetaNetX MNXR104993

85. 5'-deoxyadenosine nuclosidase (5DOAN)
   5'-Deoxyadenosine + H2O -> 5'-deoxyribose + Adenine  (cytosol)
   Rhea 29859, 29860; MetaNetX MNXR95069

86. Pyridoxine 5-phosphate phosphatase (PDXPP), EC 3.1.3.74
   H2O + Pyridoxine 5'-phosphate -> Phosphate + Pyridoxine  (cytosol)
   Genes: contig00001_815
   Rhea 25112, 25113; KEGG R01911; MetaNetX MNXR102440

87. Pyridoxine kinase (PYDXNK), EC 2.7.1.35
   ATP + Pyridoxine -> ADP + H+ + Pyridoxine 5'-phosphate  (cytosol)
   Rhea 25108, 25109; KEGG R01909; MetaNetX MNXR103362